Porphyrin and chlorophyll metabolism in an organism or community that the file does not name
Subsystem of AlgaGEM (anvasquezre/cobrapy_pipeline), a genome-scale metabolic model of an organism or community that the file does not name. It holds 31 reactions and 40 genes.

- 2 UDP-glucuronate + Bilirubin => 2 UDP + Bilirubin beta-diglucuronide in the cytosol. CHLREDRAFT_142823 hypothetical protein  [SP:A8I7C1_CHLRE], encoded by CHLREDRAFT_142823.
- Hemoglobin + FADH2 + 3 Oxygen_c => Globin + Biliverdin + CO + Fe3+ + FAD + 3 H2O_c in the cytosol. heme oxygenase (EC:1.14.99.3), encoded by CHLREDRAFT_152591 or CHLREDRAFT_195947.
- Biliverdin + Reduced ferredoxin => (3Z)-Phytochromobilin + Oxidized ferredoxin in the cytosol. phytochromobilin:ferredoxin oxidoreductase, chloroplast / phytochromobilin synthase (HY2) (EC 1.3.7.4), encoded by At3g09150 or At3g09150_1 or At3g09150_2.
- 4 Porphobilinogen + H2O_c => Hydroxymethylbilane + 4 NH3_c in the cytosol. hydroxymethylbilane synthase (porphobilinogen deaminase, chloroplast) (pre-uroporphyrinogen synthase) (EC 2.5.1.61), encoded by CHLREDRAFT_194475.
- Hydroxymethylbilane => Uroporphyrinogen III + H2O_c in the cytosol. uroporphyrinogen-iii synthase  [SP:A8J4K4_CHLRE], encoded by CHLREDRAFT_195943.
- ATP_c + Protoporphyrin + Magnesium + H2O_c => ADP_c + Orthophosphate_c + Magnesium protoporphyrin + 2 H+_c in the cytosol. magnesium-chelatase subunit chlD, chloroplast, putative / Mg-protoporphyrin IX chelatase, putative (CHLD) (EC 6.6.1.1), encoded by CHLREDRAFT_105632 or CHLREDRAFT_134594 or CHLREDRAFT_135762 or CHLREDRAFT_195524.
- Oxygen_c + 4 Fe2+ + 4 H+_c => 4 Fe3+ + 2 H2O_c in the cytosol. multicopper oxidase  [SP:A8IVY2_CHLRE], encoded by CHLREDRAFT_129541 or CHLREDRAFT_166940 or CHLREDRAFT_206372.
- Chlorophyll a + H2O_c => Chlorophyllide + Phytol in the cytosol. coronatine-responsive protein / coronatine-induced protein 1 (CORI1) (EC 3.1.1.14), encoded by CHLREDRAFT_195539.
- Chlorophyllide + Phytyl diphosphate => Chlorophyll a + Pyrophosphate_c in the cytosol. chlorophyll synthetase, putative (EC 2.5.1.62), encoded by CHLREDRAFT_5437.
- Magnesium protoporphyrin monomethyl ester + NADPH + H+_c + Oxygen_c <=> 13(1)-Hydroxy-magnesium-protoporphyrin IX 13-monomethyl ester + NADP+ + H2O_c in the cytosol. dicarboxylate diiron protein, putative (Crd1) (EC 1.14.13.81), encoded by CHLREDRAFT_183476 or CHLREDRAFT_205856.
- 13(1)-Hydroxy-magnesium-protoporphyrin IX 13-monomethyl ester + NADPH + H+_c + Oxygen_c <=> 13(1)-Oxo-magnesium-protoporphyrin IX 13-monomethyl ester + NADP+ + 2 H2O_c in the cytosol. dicarboxylate diiron protein, putative (Crd1) (EC 1.14.13.81), encoded by CHLREDRAFT_183476 or CHLREDRAFT_205856.
- 13(1)-Oxo-magnesium-protoporphyrin IX 13-monomethyl ester + NADPH + H+_c + Oxygen_c <=> Divinylprotochlorophyllide + NADP+ + 2 H2O_c in the cytosol. dicarboxylate diiron protein, putative (Crd1) (EC 1.14.13.81), encoded by CHLREDRAFT_183476 or CHLREDRAFT_205856.
- Divinylprotochlorophyllide + NADPH + H+_c => Divinyl chlorophyllide a + NADP+ in the cytosol. protochlorophyllide reductase C, chloroplast / PCR C / NADPH-protochlorophyllide oxidoreductase C (PORC) (EC 1.3.1.33), encoded by At1g03630.
- Protochlorophyllide + NADPH + H+_c => Chlorophyllide + NADP+ in the cytosol. protochlorophyllide reductase C, chloroplast / PCR C / NADPH-protochlorophyllide oxidoreductase C (PORC) (EC 1.3.1.33), encoded by At1g03630 or At4g27440 or At5g54190.
- L-Glutamyl-tRNA(Glu) + NADPH + H+_c => (S)-4-Amino-5-oxopentanoate + tRNA(Glu) + NADP+ in the cytosol. glutamyl-tRNA reductase 2 / GluTR (HEMA2) (EC 1.2.1.70), encoded by CHLREDRAFT_183460.
- (S)-4-Amino-5-oxopentanoate => 5-Aminolevulinate in the cytosol. glutamate-1-semialdehyde 2,1-aminomutase 2 (GSA 2) / glutamate-1-semialdehyde aminotransferase 2 (GSA-AT 2) (EC 5.4.3.8), encoded by CHLREDRAFT_138524.
- 2 5-Aminolevulinate => Porphobilinogen + 2 H2O_c in the cytosol. porphobilinogen synthase, putative / delta-aminolevulinic acid dehydratase, putative (EC 4.2.1.24), encoded by CHLREDRAFT_186639.
- tRNA(Glu) + L-Glutamate_c + ATP_c => L-Glutamyl-tRNA(Glu) + Pyrophosphate_c + AMP_c in the cytosol. glutamate-tRNA ligase (glutamyl-tRNA synthetase) (GluRS), putative (EC 6.1.1.17), encoded by CHLREDRAFT_195543 or CHLREDRAFT_195574.
- S-Adenosyl-L-methionine + Magnesium protoporphyrin => S-Adenosyl-L-homocysteine + Magnesium protoporphyrin monomethyl ester in the cytosol. magnesium-protoporphyrin O-methyltransferase, putative / magnesium-protoporphyrin IX methyltransferase, putative (EC 2.1.1.11), encoded by At4g25080.
- 2 S-Adenosyl-L-methionine + Uroporphyrinogen III => 2 S-Adenosyl-L-homocysteine + Precorrin 2 in the cytosol. urophorphyrin III methylase (gb|AAB92676.1) (EC 2.1.1.107), encoded by CHLREDRAFT_191432.
- Uroporphyrinogen III => Coproporphyrinogen III + 4 CO2_c in the cytosol. uroporphyrinogen decarboxylase, putative / UPD, putative (EC 4.1.1.37), encoded by CHLREDRAFT_132194 or CHLREDRAFT_186446.
- Coproporphyrinogen III + Oxygen_c => Protoporphyrinogen IX + 2 CO2_c + 2 H2O_c in the cytosol. coproporphyrinogen III oxidase, putative / coproporphyrinogenase, putative / coprogen oxidase, putative (EC 1.3.3.3), encoded by CHLREDRAFT_53583.
- 2 Protoporphyrinogen IX + 3 Oxygen_c => 2 Protoporphyrin + 6 H2O_c in the cytosol. protoporphyrinogen oxidase (PPOX) (EC 1.3.3.4), encoded by CHLREDRAFT_191043.
- Protoporphyrin + Fe2+ => Heme + 2 H+_c in the cytosol. ferrochelatase II (EC 4.99.1.1), encoded by CHLREDRAFT_183446.
- Apocytochrome c + Heme => Cytochrome c in the cytosol. cytochrome c heme lyase  [SP:A8JB79_CHLRE], encoded by CHLREDRAFT_121344 or CHLREDRAFT_184910.
- Heme => Heme O in the cytosol. cytochrome c oxidase assembly protein  [SP:A8JHY2_CHLRE], encoded by CHLREDRAFT_123320.
- Heme O => Heme A in the cytosol. cytochrome c oxidase assembly factor  [SP:A8I843_CHLRE], encoded by CHLREDRAFT_111563.
- Coproporphyrinogen III + 2 S-Adenosyl-L-methionine => Protoporphyrinogen IX + 2 CO2_c + 2 L-Methionine_c + 2 5'-Deoxyadenosine in the cytosol. coproporphyrinogen oxidase - related (EC 1.3.99.22), encoded by CHLREDRAFT_99520.
- Uroporphyrinogen I => Coproporphyrinogen I + 4 CO2_c in the cytosol. uroporphyrinogen decarboxylase, putative / UPD, putative (EC 4.1.1.37), encoded by CHLREDRAFT_132194 or CHLREDRAFT_186446.
- Cob(I)yrinate a,c diamide + ATP_c => Adenosyl cobyrinate a,c diamide + Triphosphate in the cytosol. flagellar associated protein, cobalamin adenosyltransferase-like protein  [SP:A8JFX7_CHLRE], encoded by CHLREDRAFT_122771.
- ATP_c + Cobinamide => Triphosphate + Adenosyl cobinamide in the cytosol. flagellar associated protein, cobalamin adenosyltransferase-like protein  [SP:A8JFX7_CHLRE], encoded by CHLREDRAFT_122771.

Genes: CHLREDRAFT_186639, CHLREDRAFT_129541, CHLREDRAFT_166940, CHLREDRAFT_206372, CHLREDRAFT_194475, CHLREDRAFT_183446, CHLREDRAFT_138524, CHLREDRAFT_142823, CHLREDRAFT_121344, CHLREDRAFT_184910, CHLREDRAFT_195943, CHLREDRAFT_191432, CHLREDRAFT_132194, CHLREDRAFT_186446, CHLREDRAFT_53583, CHLREDRAFT_191043, At3g09150, At3g09150_1, At3g09150_2, CHLREDRAFT_152591, CHLREDRAFT_195947, At1g03630, At4g27440, At5g54190, CHLREDRAFT_105632, CHLREDRAFT_134594, CHLREDRAFT_135762, CHLREDRAFT_195524, CHLREDRAFT_183460, At4g25080, CHLREDRAFT_122771, CHLREDRAFT_195543, CHLREDRAFT_195574, CHLREDRAFT_195539, CHLREDRAFT_183476, CHLREDRAFT_205856, CHLREDRAFT_5437, CHLREDRAFT_99520, CHLREDRAFT_123320, CHLREDRAFT_111563